Pathway: Bacterial secretion system - Beijerinckiaceae bacterium MG08
KEGG pathway bbai03070
Organism: Beijerinckiaceae bacterium MG08 (Prokaryotes > Bacteria > Alphaproteobacteria > unclassified Beijerinckiaceae)
Projected from a reference pathway through KEGG orthologs, so not all of it need apply to this organism.
Only part of this genome's gene assignments is listed here.
Class: Environmental Information Processing > Membrane transport

Gram-negative bacteria secrete a wide range of proteins whose functions include biogenesis of organelles, such as pilli and flagella, nutrient acquisition, virulence, and efflux of drugs and other toxins. Six distinct secretion systems have been shown to mediate protein export through the inner and outer membranes of Gram-negative bacteria. These pathways are highly conserved throughout the Gram-negative bacterial species. In Gram-positive bacteria, secreted proteins are commonly translocated across the single membrane by the Sec pathway or the two-arginine (Tat) pathway.

## Genes
- secF (CU048_05110): preprotein translocase subunit SecF [K03074]
- CU048_11295: signal recognition particle-docking protein FtsY [K03110]
- tatC (CU048_02055): sec-independent protein translocase protein TatC [K03118]
- yajC (CU048_05120): preprotein translocase subunit YajC [K03210]
- icmF (CU048_06305): type VI secretion system protein ImpL [K11891]
